One subsystem of reduced_model_ZeLa_P2_Bio146 (LewisLabUCSD/iCHO3K), a genome-scale metabolic model of an organism or community that the file does not name: 6 reactions and 6 genes.

reaction | equation | compartment | EC | gene rule | PMID
L-asparaginase | l-asparagine + h2o -> l-aspartate(1-) + ammonium | cytosol | 3.5.1.1, 3.5.1.38, 3.5.5.4 | Asrgl1 | -
aspartate transaminase | l-aspartate(1-) + 2-oxoglutarate <-> l-glutamate(1-) + oxaloacetate | cytosol | 2.6.1.1 | Got1 or Got1l1 | -
L-asparaginase (mitochondrial) | l-asparagine + h2o -> l-aspartate(1-) + ammonium | mitochondrion | 3.5.1.1, 3.5.1.38, 3.5.5.4 | Asrgl1 | -
aspartate transaminase | l-aspartate(1-) + 2-oxoglutarate <-> l-glutamate(1-) + oxaloacetate | mitochondrion | 2.6.1.1 | Got2 | -
D-aspartate oxidase, peroxisomal | d-aspartate(1-) + h2o + o2 -> hydrogen peroxide + ammonium + oxaloacetate | peroxisome | 1.4.3.1, 1.4.3.15 | Ddo | -
alanine racemase | l-alanine <-> d-alanine | cytosol | 5.1.1.1 | Plpbp | -

Genes: Asrgl1, Got1, Got1l1, Got2, Ddo, Plpbp

Subsystem: ALANINE AND ASPARTATE METABOLISM